Drug metabolism in Homo sapiens (part 4 of 4)
Subsystem of blankName (saracardoso/Metabolic_Models), a genome-scale metabolic model of Homo sapiens. It holds 572 reactions and 55 genes.

425. AM19CSitr
   AM19 (cyclosporine) [endoplasmic reticulum] → AM19 (cyclosporine) [cytosol] Closed in the default model.

426. efflux of AM19-cyclosporine into bile
   ATP [cytosol] + H2O [cytosol] + AM19 (cyclosporine) [cytosol] → ADP [cytosol] + H+ [cytosol] + Pi [cytosol] + AM19 (cyclosporine) [extracellular]
   Evidence: PMID 8361996, 8595701, 3276417, 1788988 Closed in the default model.

427. efflux of AM19-cyclosporine into hepatic vein
   AM19 (cyclosporine) [cytosol] → AM19 (cyclosporine) [extracellular]
   Evidence: PMID 8361996, 8595701, 3276417, 1788988 Closed in the default model.

428. oxidation of AM9 to AM19 (cyclosporine) in hepatocytes
   H+ + NADPH + O2 + AM9 (cyclosporine) → H2O + NADP+ + AM19 (cyclosporine)  (endoplasmic reticulum)
   Evidence: PMID 8361996, 2568911, 10503812 Closed in the default model.

429. demethylation of AM1A to AM1A4N in hepatocytes
   H+ + SAH + AM1A (cyclosporine) → SAM + AM1A4N (cyclosporine)  (cytosol)
   Evidence: PMID 8361996, 2568911, 10503812 Closed in the default model.

430. efflux of AM1A4N-cyclosporine into bile
   ATP [cytosol] + H2O [cytosol] + AM1A4N (cyclosporine) [cytosol] → ADP [cytosol] + H+ [cytosol] + Pi [cytosol] + AM1A4N (cyclosporine) [extracellular]
   Evidence: PMID 1788988, 8361996, 8595701, 3276417 Closed in the default model.

431. oxidation of AM1c to AM1Ac in hepatocytes (alternative mechanism)
   O2 + AM1c (cyclosporine) → H+ + H2O + AM1Ac (cyclosporine)  (endoplasmic reticulum)
   Evidence: PMID 8595701, 8361996 Closed in the default model.

432. formation of AM1A-cyclosporine in hepatocytes
   NADPH + O2 + AM1AL (cyclosporine) → H2O + NADP+ + AM1A (cyclosporine)  (endoplasmic reticulum)
   Evidence: PMID 8361996, 2568911, 10503812 Closed in the default model.

433. AM1ACSitr
   AM1A (cyclosporine) [endoplasmic reticulum] → AM1A (cyclosporine) [cytosol] Closed in the default model.

434. efflux of AM1A-cyclosporine into bile
   ATP [cytosol] + H2O [cytosol] + AM1A (cyclosporine) [cytosol] → ADP [cytosol] + H+ [cytosol] + Pi [cytosol] + AM1A (cyclosporine) [extracellular]
   Evidence: PMID 8361996, 8595701, 3276417, 1788988 Closed in the default model.

435. efflux of AM1A (cyclosporine) into portal blood
   AM1A (cyclosporine) [cytosol] → AM1A (cyclosporine) [extracellular]
   Evidence: PMID 8849485, 1389941, 8361996, 8595701 Closed in the default model.

436. formation of AM1AL-cyclosporine in hepatocytes
   NADP+ + AM1 (cyclosporine) → H+ + NADPH + AM1AL (cyclosporine)  (cytosol)
   Evidence: PMID 8361996, 2568911, 10503812 Closed in the default model.

437. efflux of AM1AL-cyclosporine into bile
   ATP [cytosol] + H2O [cytosol] + AM1AL (cyclosporine) [cytosol] → ADP [cytosol] + H+ [cytosol] + Pi [cytosol] + AM1AL (cyclosporine) [extracellular]
   Evidence: PMID 1788988, 8361996, 8595701, 3276417 Closed in the default model.

438. efflux of AM1AL (cyclosporine) into portal blood
   AM1AL (cyclosporine) [cytosol] → AM1AL (cyclosporine) [extracellular]
   Evidence: PMID 8849485, 1389941, 8361996, 8595701 Closed in the default model.

439. AM1ALCSitr
   AM1AL (cyclosporine) [cytosol] → AM1AL (cyclosporine) [endoplasmic reticulum] Closed in the default model.

440. demethylation of AM1c9 to AM1c4N9 in hepatocytes (alternative mechanism)
   H+ + SAH + AM1c9 (cyclosporine) → SAM + AM1c4N9 (cyclosporine)  (cytosol)
   Evidence: PMID 8595701, 8361996 Closed in the default model.

441. efflux of AM1c4N9-cyclosporine into bile
   ATP [cytosol] + H2O [cytosol] + AM1c4N9 (cyclosporine) [cytosol] → ADP [cytosol] + H+ [cytosol] + Pi [cytosol] + AM1c4N9 (cyclosporine) [extracellular]
   Evidence: PMID 1788988, 8361996, 8595701, 3276417 Closed in the default model.

442. oxidation of AM1c to AM1c9 in hepatocytes (alternative mechanism)
   H+ + NADPH + O2 + AM1c (cyclosporine) → H2O + NADP+ + AM1c9 (cyclosporine)  (endoplasmic reticulum)
   Evidence: PMID 8595701, 8361996 Closed in the default model.

443. AM1C9CSitr
   AM1c9 (cyclosporine) [endoplasmic reticulum] → AM1c9 (cyclosporine) [cytosol] Closed in the default model.

444. efflux of AM1c9-cyclosporine into bile
   ATP [cytosol] + H2O [cytosol] + AM1c9 (cyclosporine) [cytosol] → ADP [cytosol] + H+ [cytosol] + Pi [cytosol] + AM1c9 (cyclosporine) [extracellular]
   Evidence: PMID 8361996, 8595701, 3276417, 1788988 Closed in the default model.

445. efflux of AM1c9-cyclosporine into hepatic vein
   AM1c9 (cyclosporine) [cytosol] → AM1c9 (cyclosporine) [extracellular]
   Evidence: PMID 8361996, 8595701, 3276417, 1788988 Closed in the default model.

446. oxidation of cyclosporine to AM1c in hepatocytes
   H+ + NADPH + O2 + cyclosporine → H2O + NADP+ + AM1c (cyclosporine)  (endoplasmic reticulum)
   Evidence: PMID 8361996, 2568911, 10503812 Closed in the default model.

447. glucuronidation of AM1c in hepatocytes
   UDP-glucuronate + AM1c (cyclosporine) → H+ + UDP + AM1c-glucuronide (cyclosporine)  (endoplasmic reticulum)
   Evidence: PMID 8361996 Closed in the default model.

448. AM1CCSitr
   AM1c (cyclosporine) [endoplasmic reticulum] → AM1c (cyclosporine) [cytosol] Closed in the default model.

449. efflux of AM1c-cyclosporine into bile
   ATP [cytosol] + H2O [cytosol] + AM1c (cyclosporine) [cytosol] → ADP [cytosol] + H+ [cytosol] + Pi [cytosol] + AM1c (cyclosporine) [extracellular]
   Evidence: PMID 8361996, 8595701, 3276417, 1788988 Closed in the default model.

450. efflux of AM1c-cyclosporine into hepatic vein
   AM1c (cyclosporine) [cytosol] → AM1c (cyclosporine) [extracellular]
   Evidence: PMID 8361996, 8595701, 3276417, 1788988 Closed in the default model.

451. oxidation of cyclosporine to AM1 in hepatocytes, EC 1.14.13.-, 1.14.14.1
   H+ + NADPH + O2 + cyclosporine → H2O + NADP+ + AM1 (cyclosporine)  (endoplasmic reticulum)
   Genes: CYP3A5 or CYP3A4
   Evidence: PMID 8361996, 2568911, 10503812 Closed in the default model.

452. AM1CSAitr
   AM1 (cyclosporine) [endoplasmic reticulum] → AM1 (cyclosporine) [cytosol] Closed in the default model.

453. efflux of AM1 (cyclosporine) into portal blood
   AM1 (cyclosporine) [cytosol] → AM1 (cyclosporine) [extracellular]
   Evidence: PMID 8849485, 1389941, 8361996, 8595701 Closed in the default model.

454. efflux of AM1-cyclosporine into bile
   ATP [cytosol] + H2O [cytosol] + AM1 (cyclosporine) [cytosol] → ADP [cytosol] + H+ [cytosol] + Pi [cytosol] + AM1 (cyclosporine) [extracellular]
   Evidence: PMID 8361996, 8595701, 3276417, 1788988 Closed in the default model.

455. demethylation of AM9 to AM4N9 in hepatocytes
   H+ + SAH + AM9 (cyclosporine) → SAM + AM4N9 (cyclosporine)  (cytosol)
   Evidence: PMID 8361996, 2568911, 10503812 Closed in the default model.

456. efflux of AM4N9-cyclosporine into hepatic vein
   AM4N9 (cyclosporine) [cytosol] → AM4N9 (cyclosporine) [extracellular]
   Evidence: PMID 8361996, 8595701, 3276417, 1788988 Closed in the default model.

457. efflux of AM4N9-cyclosporine into bile
   ATP [cytosol] + H2O [cytosol] + AM4N9 (cyclosporine) [cytosol] → ADP [cytosol] + H+ [cytosol] + Pi [cytosol] + AM4N9 (cyclosporine) [extracellular]
   Evidence: PMID 8361996, 8595701, 3276417, 1788988 Closed in the default model.

458. oxidation of AM4N to AM4N9 in hepatocytes
   H+ + NADPH + O2 + AM4N (cyclosporine) → H2O + NADP+ + AM4N9 (cyclosporine)  (endoplasmic reticulum)
   Evidence: PMID 8361996, 2568911, 10503812 Closed in the default model.

459. AM4N9CSitr
   AM4N9 (cyclosporine) [endoplasmic reticulum] → AM4N9 (cyclosporine) [cytosol] Closed in the default model.

460. demethylation of cyclosporine to AM4N in hepatocytes
   H+ + SAH + cyclosporine → SAM + AM4N (cyclosporine)  (cytosol)
   Evidence: PMID 8361996, 2568911, 10503812 Closed in the default model.

461. efflux of AM4N-cyclosporine into bile
   ATP [cytosol] + H2O [cytosol] + AM4N (cyclosporine) [cytosol] → ADP [cytosol] + H+ [cytosol] + Pi [cytosol] + AM4N (cyclosporine) [extracellular]
   Evidence: PMID 8361996, 8595701, 3276417, 1788988 Closed in the default model.

462. efflux of AM4N (cyclosporine) into portal blood
   AM4N (cyclosporine) [cytosol] → AM4N (cyclosporine) [extracellular]
   Evidence: PMID 8849485, 1389941, 8361996, 8595701 Closed in the default model.

463. AM4NCSitr
   AM4N (cyclosporine) [cytosol] → AM4N (cyclosporine) [endoplasmic reticulum] Closed in the default model.

464. oxidation of cyclosporine to AM9 in hepatocytes, EC 1.14.13.-, 1.14.14.1
   H+ + NADPH + O2 + cyclosporine → H2O + NADP+ + AM9 (cyclosporine)  (endoplasmic reticulum)
   Genes: CYP3A5 or CYP3A4
   Evidence: PMID 8361996, 2568911, 10503812 Closed in the default model.

465. AM9CSAitr
   AM9 (cyclosporine) [endoplasmic reticulum] → AM9 (cyclosporine) [cytosol] Closed in the default model.

466. efflux of AM9-cyclosporine into bile
   ATP [cytosol] + H2O [cytosol] + AM9 (cyclosporine) [cytosol] → ADP [cytosol] + H+ [cytosol] + Pi [cytosol] + AM9 (cyclosporine) [extracellular]
   Evidence: PMID 8361996, 8595701, 3276417, 1788988 Closed in the default model.

467. efflux of AM9 (cyclosporine) into portal blood
   AM9 (cyclosporine) [cytosol] → AM9 (cyclosporine) [extracellular]
   Evidence: PMID 8849485, 1389941, 8361996, 8595701 Closed in the default model.

468. excretion of carboxy-gliclazide into bile
   ATP [cytosol] + H2O [cytosol] + carboxy-gliclazide [cytosol] → ADP [cytosol] + H+ [cytosol] + Pi [cytosol] + carboxy-gliclazide [extracellular]
   Evidence: PMID 1794262 Closed in the default model.

469. oxidation of methyl-hydroxy-gliclazide to carboxy-gliclazide in hepatocytes
   O2 + Methyl-hydroxy-gliclazide → H+ + H2O + carboxy-gliclazide  (endoplasmic reticulum)
   Evidence: PMID 18204476, 1794262, 17517049, 8825191, 3984386 Closed in the default model.

470. CRGLZitr
   carboxy-gliclazide [endoplasmic reticulum] → carboxy-gliclazide [cytosol] Closed in the default model.

471. excretion of carboxy-gliclazide into hepatic vein
   carboxy-gliclazide [cytosol] → carboxy-gliclazide [extracellular]
   Evidence: PMID 8825191 Closed in the default model.

472. hydroxylation of cerivastatin-M1 to M24 in hepatocytes, EC 1.14.14.1, 1.14.13.-
   H+ + NADPH + O2 + cerivastatin-M1 → H2O + NADP+ + cerivastatin-M24  (endoplasmic reticulum)
   Genes: CYP2C8 or CYP3A4
   Evidence: PMID 10976657, 12433802, 9172950, 10976657, 20739906, 9804052, 11129127 Closed in the default model.

473. CRVSM24itr
   cerivastatin-M24 [endoplasmic reticulum] → cerivastatin-M24 [cytosol] Closed in the default model.

474. efflux of cerivastatin-M24 into bile
   ATP [cytosol] + H2O [cytosol] + cerivastatin-M24 [cytosol] → ADP [cytosol] + H+ [cytosol] + Pi [cytosol] + cerivastatin-M24 [extracellular]
   Genes: ABCG2

475. exit of cerivastatin-M24 into hepatic vein
   cerivastatin-M24 [cytosol] ⇌ cerivastatin-M24 [extracellular]
   Evidence: PMID 10976657

476. exit of cerivastatin-M1 into hepatic vein
   cerivastatin-M1 [cytosol] ⇌ cerivastatin-M1 [extracellular]
   Evidence: PMID 10976657

477. demethylation of cerivastatin-M23 to M24 in hepatocytes, EC 1.14.14.1, 1.14.13.-
   2 H+ + NADPH + O2 + SAH + cerivastatin-M23 → H2O2 + NADP+ + SAM + cerivastatin-M24  (endoplasmic reticulum)
   Genes: CYP2C8 or CYP3A4
   Evidence: PMID 10976657, 12433802, 9172950, 10976657, 20739906, 9804052, 11129127 Closed in the default model.

478. cerivastatin uptake by hepatocytes by active transport
   ATP [cytosol] + H2O [cytosol] + cerivastatin [extracellular] → ADP [cytosol] + H+ [cytosol] + Pi [cytosol] + cerivastatin [cytosol]
   Evidence: PMID 10976657 Closed in the default model.

479. efflux of cerivastatin by P-gp or BCRP from the enterocytes into lumen, EC 3.6.3.44
   ATP [cytosol] + H2O [cytosol] + cerivastatin [cytosol] → ADP [cytosol] + H+ [cytosol] + Pi [cytosol] + cerivastatin [extracellular]
   Genes: ABCB1 or ABCG2
   Evidence: PMID 20103563 Closed in the default model.

480. cerivastatin uptake by enterocytes
   cerivastatin [extracellular] → cerivastatin [cytosol]
   Evidence: PMID 10976657 Closed in the default model.

481. CRVSitr
   cerivastatin [cytosol] → cerivastatin [endoplasmic reticulum] Closed in the default model.

482. demethylation of cerivastatin to M1 in hepatocytes, EC 1.14.14.1, 1.14.13.-
   2 H+ + NADPH + O2 + SAH + cerivastatin → H2O2 + NADP+ + SAM + cerivastatin-M1  (endoplasmic reticulum)
   Genes: CYP2C8 or CYP3A4
   Evidence: PMID 12433802, 9172950, 10976657, 20739906, 9804052, 11129127 Closed in the default model.

483. glucuronidation of cerivastatin-M1, EC 2.4.1.17
   UDP-glucuronate + cerivastatin-M1 → H+ + UDP + cerivastatin-M1-glucuronide  (endoplasmic reticulum)
   Genes: UGT1A1 or UGT1A3
   Evidence: PMID 9172950, 11950779, 15801541

484. beta-glucuronidase of cerivastatin-M1-glucuronide to M1 form, EC 3.2.1.31
   H2O + cerivastatin-M1-glucuronide → glucuronate + cerivastatin-M1  (endoplasmic reticulum)
   Genes: GUSB
   Evidence: PMID 9172950, 11950779, 15801541

485. spontaneous conversion of glucuronide to cerivastatin-M22 in hepatocytes
   SAM + cerivastatin-M1-glucuronide → glucuronate + H+ + SAH + cerivastatin-M22  (endoplasmic reticulum)
   Evidence: PMID 9172950, 11950779, 15801541 Closed in the default model.

486. CRVSM22itr
   cerivastatin-M22 [endoplasmic reticulum] → cerivastatin-M22 [cytosol] Closed in the default model.

487. de-lactonization of cerivastatin-M22 to cerivastatin-M1 in hepatocytes
   H+ + H2O + SAH + cerivastatin-M22 → SAM + cerivastatin-M1  (cytosol)
   Evidence: PMID 9172950, 11950779, 15801541 Closed in the default model.

488. efflux of cerivastatin-M1 into bile
   ATP [cytosol] + H2O [cytosol] + cerivastatin-M1 [cytosol] → ADP [cytosol] + H+ [cytosol] + Pi [cytosol] + cerivastatin-M1 [extracellular]
   Genes: ABCG2

489. hydroxylation of cerivastatin to M23 in hepatocytes, EC 1.14.14.1
   H+ + NADPH + O2 + cerivastatin → H2O + NADP+ + cerivastatin-M23  (endoplasmic reticulum)
   Genes: CYP2C8
   Evidence: PMID 12433802, 9172950, 10976657, 20739906, 9804052, 11129127 Closed in the default model.

490. glucuronidation of cerivastatin-M23, EC 2.4.1.17
   UDP-glucuronate + cerivastatin-M23 → H+ + UDP + cerivastatin-M23-glucuronide  (endoplasmic reticulum)
   Genes: UGT1A1 or UGT1A3
   Evidence: PMID 9172950, 11950779, 15801541

491. beta-glucuronidase of cerivastatin-M23-glucuronide to M23 form, EC 3.2.1.31
   H2O + cerivastatin-M23-glucuronide → glucuronate + cerivastatin-M23  (endoplasmic reticulum)
   Genes: GUSB
   Evidence: PMID 9172950, 11950779, 15801541

492. spontaneous conversion of glucuronide to cerivastatin-M31 in hepatocytes
   SAM + cerivastatin-M23-glucuronide → glucuronate + H+ + SAH + cerivastatin-M31  (endoplasmic reticulum)
   Evidence: PMID 9172950, 11950779, 15801541 Closed in the default model.

493. cerivastatin uptake by hepatocytes
   HCO3- [cytosol] + cerivastatin [extracellular] → HCO3- [extracellular] + cerivastatin [cytosol]
   Genes: SLCO1B1 Closed in the default model.

494. uptake of cyclosporine by the enterocytes
   cyclosporine [extracellular] → cyclosporine [cytosol]
   Evidence: PMID 1540489 Closed in the default model.

495. efflux of cyclosporine by P-gp from the enterocytes into lumen, EC 3.6.3.44
   ATP [cytosol] + H2O [cytosol] + cyclosporine [cytosol] → ADP [cytosol] + H+ [cytosol] + Pi [cytosol] + cyclosporine [extracellular]
   Genes: ABCB1
   Evidence: PMID 20103563 Closed in the default model.

496. CSAitr
   cyclosporine [cytosol] → cyclosporine [endoplasmic reticulum] Closed in the default model.

497. excretion of dehydro-gliclazide into bile
   ATP [cytosol] + H2O [cytosol] + dehydro-gliclazide [cytosol] → ADP [cytosol] + H+ [cytosol] + Pi [cytosol] + dehydro-gliclazide [extracellular]
   Evidence: PMID 1794262 Closed in the default model.

498. dehydrogenation of gliclazide to dehydro-gliclazide in hepatocytes
   NADP+ + Gliclazide → H+ + NADPH + dehydro-gliclazide  (cytosol)
   Evidence: PMID 8825191 Closed in the default model.

499. excretion of dehydro-gliclazide into hepatic vein
   dehydro-gliclazide [cytosol] → dehydro-gliclazide [extracellular]
   Evidence: PMID 8825191 Closed in the default model.

500. formation of epoxy derivative of tacrolimus in hepatocytes
   3 H+ + O2 + 3 SAH + Tacrolimus → 3 SAM + 31-O-Desmethyl,19-Hydroxy,37, 39-Epoxy-tacrolimus  (endoplasmic reticulum)
   Evidence: PMID 12190331, 7536652, 17965516, 16501005 Closed in the default model.

501. excretion of gliclazide into bile
   ATP [cytosol] + H2O [cytosol] + Gliclazide [cytosol] → ADP [cytosol] + H+ [cytosol] + Pi [cytosol] + Gliclazide [extracellular]
   Evidence: PMID 1794262 Closed in the default model.

502. uptake of gliclazide into enterocytes
   Gliclazide [extracellular] → Gliclazide [cytosol]
   Evidence: PMID 18844675, 1794262 Closed in the default model.

503. GLZitr
   Gliclazide [cytosol] → Gliclazide [endoplasmic reticulum] Closed in the default model.

504. oxidation of gliclazide to methyl-hydroxy-gliclazide in hepatocytes, EC 1.14.13.-, 1.14.14.1
   H+ + NADPH + O2 + Gliclazide → H2O + NADP+ + Methyl-hydroxy-gliclazide  (endoplasmic reticulum)
   Genes: CYP2C18 or CYP2C9 or CYP2C19
   Evidence: PMID 18204476, 1794262, 17517049, 8825191, 3984386 Closed in the default model.

505. MHGLZitr
   Methyl-hydroxy-gliclazide [endoplasmic reticulum] → Methyl-hydroxy-gliclazide [cytosol] Closed in the default model.

506. excretion of Methyl-hydroxy-gliclazide into bile
   ATP [cytosol] + H2O [cytosol] + Methyl-hydroxy-gliclazide [cytosol] → ADP [cytosol] + H+ [cytosol] + Pi [cytosol] + Methyl-hydroxy-gliclazide [extracellular]
   Evidence: PMID 1794262 Closed in the default model.

507. excretion of Methyl-hydroxy-gliclazide into hepatic vein
   Methyl-hydroxy-gliclazide [cytosol] → Methyl-hydroxy-gliclazide [extracellular]
   Evidence: PMID 8825191 Closed in the default model.

508. oxidation of losartan to active metabolite EXP3174 (M6) in hepatocytes, EC 1.14.13.-
   O2 + Losartan → H+ + H2O + Losartan-E3174/ losartan-M6  (endoplasmic reticulum)
   Genes: CYP2C9 or CYP3A4
   Evidence: PMID 16029066, 7736913, 1352222, 8529329, 7736926, 11408373 Closed in the default model.

509. glucuronidation of losartan-M6 to losartan-M4 in hepatocytes
   UDP-glucuronate + Losartan-E3174/ losartan-M6 → UDP + Losartan-M4 (glucuronide derivative)  (endoplasmic reticulum)
   Evidence: PMID 16029066, 1352222, 18378273 Closed in the default model.

510. LST4EXPitr
   Losartan-E3174/ losartan-M6 [endoplasmic reticulum] → Losartan-E3174/ losartan-M6 [cytosol] Closed in the default model.

511. uptake of Losartan-E3174 into hepatocytes
   chloride [cytosol] + Losartan-E3174/ losartan-M6 [extracellular] → chloride [extracellular] + Losartan-E3174/ losartan-M6 [cytosol]
   Evidence: PMID 12024214 Closed in the default model.

512. efflux of Torasemide-M1 into hepatic vein
   chloride [extracellular] + Torasemide-M1 [cytosol] → chloride [cytosol] + Torasemide-M1 [extracellular]
   Evidence: PMID 9474471 Closed in the default model.

513. uptake of Losartan-N2-glucuronide / Losartan-M7 into hepatocytes
   chloride [cytosol] + Losartan-N2-glucuronide / Losartan-M7 [extracellular] → chloride [extracellular] + Losartan-N2-glucuronide / Losartan-M7 [cytosol]
   Evidence: PMID 12024214 Closed in the default model.

514. efflux of Torasemide-M3 into hepatic vein
   chloride [extracellular] + Torasemide-M3 [cytosol] → chloride [cytosol] + Torasemide-M3 [extracellular]
   Evidence: PMID 9474471 Closed in the default model.

515. uptake of losartan via antiport into enterocytes
   chloride [cytosol] + Losartan [extracellular] → chloride [extracellular] + Losartan [cytosol]
   Evidence: PMID 12024214 Closed in the default model.

516. efflux of Torasemide-M5 into hepatic vein
   chloride [extracellular] + Torasemide-M5 [cytosol] → chloride [cytosol] + Torasemide-M5 [extracellular]
   Evidence: PMID 9474471 Closed in the default model.

517. efflux of Torasemide into hepatic vein
   chloride [extracellular] + Torasemide [cytosol] → chloride [cytosol] + Torasemide [extracellular]
   Evidence: PMID 9474471 Closed in the default model.

518. uptake of torasemide into enterocytes via antiport
   HCO3- [cytosol] + Torasemide [extracellular] → HCO3- [extracellular] + Torasemide [cytosol] Closed in the default model.

519. TMDitr
   Torasemide [cytosol] → Torasemide [endoplasmic reticulum] Closed in the default model.

520. tolyl methylhydroxylation of torasemide in hepatocytes, EC 1.14.13.-
   H+ + NADPH + O2 + Torasemide → H2O + NADP+ + Torasemide-M1  (endoplasmic reticulum)
   Genes: CYP2C9
   Evidence: PMID 7891318, 9474471, 15592327, 16969365, 19442083 Closed in the default model.

521. oxidation of torasemide-M1 to M5 in hepatocytes, EC 1.14.13.-
   O2 + Torasemide-M1 → H+ + H2O + Torasemide-M5  (endoplasmic reticulum)
   Genes: CYP2C9
   Evidence: PMID 7891318, 9474471, 15592327, 16969365, 19442083 Closed in the default model.

522. TMDM1itr
   Torasemide-M1 [endoplasmic reticulum] → Torasemide-M1 [cytosol] Closed in the default model.

523. hydroxylation of torasemide to torasemide-M3 in hepatocytes
   H+ + NADPH + O2 + Torasemide → H2O + NADP+ + Torasemide-M3  (endoplasmic reticulum)
   Evidence: PMID 7891318, 9474471, 15592327, 16969365, 19442083 Closed in the default model.

524. uptake of torasemide into hepatocytes via OAT1
   AKG [cytosol] + Na+ [extracellular] + Torasemide [extracellular] → AKG [extracellular] + Na+ [cytosol] + Torasemide [cytosol]
   Genes: SLC22A6
   Evidence: PMID 15039295, 16934049, 15592327, 10919840 Closed in the default model.

525. uptake of torasemide into enterocytes via diffusion
   Torasemide [extracellular] → Torasemide [cytosol] Closed in the default model.

526. efflux of losartan by P-gp from the enterocytes into lumen, EC 3.6.3.44
   ATP [cytosol] + H2O [cytosol] + Losartan [cytosol] → ADP [cytosol] + H+ [cytosol] + Pi [cytosol] + Losartan [extracellular]
   Genes: ABCB1
   Evidence: PMID 20103563 Closed in the default model.

527. uptake of losartan via diffusion into enterocytes
   Losartan [extracellular] → Losartan [cytosol]
   Evidence: PMID 10725273, 18824524 Closed in the default model.

528. LSTNitr
   Losartan [cytosol] → Losartan [endoplasmic reticulum] Closed in the default model.

529. formation of losartan-N1-glucuronide in hepatocytes, EC 2.4.1.17
   UDP-glucuronate + Losartan → UDP + Losartan-N1-glucuronide  (endoplasmic reticulum)
   Genes: UGT1A10
   Evidence: PMID 18378273 Closed in the default model.

530. oxidation of losartan to Losartan-M1 in hepatocytes, EC 1.14.13.-
   H+ + NADPH + O2 + Losartan → H2O + NADP+ + Losartan-M1  (endoplasmic reticulum)
   Genes: CYP2C9 or CYP3A4
   Evidence: PMID 16029066, 1352222, 18378273 Closed in the default model.

531. oxidation of losartan to Losartan-M2 in hepatocytes, EC 1.14.13.-
   H+ + NADPH + O2 + Losartan → H2O + NADP+ + Losartan-M2  (endoplasmic reticulum)
   Genes: CYP2C9 or CYP3A4
   Evidence: PMID 16029066, 1352222, 18378273 Closed in the default model.

532. oxidation of losartan to Losartan-M5 in hepatocytes, EC 1.14.13.-
   H+ + NADPH + O2 + Losartan → H2O + NADP+ + Losartan-M5  (endoplasmic reticulum)
   Genes: CYP2C9 or CYP3A4
   Evidence: PMID 16029066, 1352222, 18378273 Closed in the default model.

533. glucuronidation of losartan to losartan-M7/Losartan-N2-glucuronide in hepatocytes, EC 2.4.1.17
   UDP-glucuronate + Losartan → UDP + Losartan-N2-glucuronide / Losartan-M7  (endoplasmic reticulum)
   Genes: UGT2B7 or UGT2B17 or UGT1A9 or UGT1A1 or UGT1A8 or UGT1A10 or UGT1A3 or UGT1A7 or UGT1A4
   Evidence: PMID 16029066, 1352222, 18378273 Closed in the default model.

534. LSTNM7itr
   Losartan-N2-glucuronide / Losartan-M7 [endoplasmic reticulum] → Losartan-N2-glucuronide / Losartan-M7 [cytosol] Closed in the default model.

535. reconversion of open acid form to lactone form of lovastatin
   ATP + lovastatin-hydroxyacid form → AMP + PPi + lovastatin lactone form  (cytosol)
   Evidence: PMID 11560866, 7905377, 11950779 Closed in the default model.

536. conversion of pro-durg lovastatin to active hydroxyacid form in hepatocytes, EC 3.1.1.2
   H2O + lovastatin lactone form → H+ + lovastatin-hydroxyacid form  (cytosol)
   Genes: PON3
   Evidence: PMID 9929499, 15772423, 1929403 Closed in the default model.

537. efflux of lovastatin acid by P-gp from the enterocytes into lumen, EC 3.6.3.44
   ATP [cytosol] + H2O [cytosol] + lovastatin-hydroxyacid form [cytosol] → ADP [cytosol] + H+ [cytosol] + Pi [cytosol] + lovastatin-hydroxyacid form [extracellular]
   Genes: ABCB1
   Evidence: PMID 20103563 Closed in the default model.

538. LVSTACIDitr
   lovastatin-hydroxyacid form [cytosol] → lovastatin-hydroxyacid form [endoplasmic reticulum] Closed in the default model.

539. hydroxylation of lovastatin-hydroxyacid form to 6-beta-hydroxy-lovastatin-acid form, EC 1.14.13.-, 1.14.14.1
   H+ + NADPH + O2 + lovastatin-hydroxyacid form → H2O + NADP+ + 6'-beta-hydroxy-lovastatin-acid form  (endoplasmic reticulum)
   Genes: CYP3A5 or CYP2C8 or CYP3A4
   Evidence: PMID 15998357 Closed in the default model.

540. 6HLVSTACIDitr
   6'-beta-hydroxy-lovastatin-acid form [endoplasmic reticulum] → 6'-beta-hydroxy-lovastatin-acid form [cytosol] Closed in the default model.

541. hydroxylation of lovastatin-hydroxyacid form to 6-beta-hydroxy-lovastatin-acid form, EC 1.14.13.-, 1.14.14.1
   H+ + NADPH + O2 + lovastatin-hydroxyacid form → 2 H2O + NADP+ + 6'-exomethylene-lovastatin-acid form  (endoplasmic reticulum)
   Genes: CYP3A5 or CYP2C8 or CYP3A4
   Evidence: PMID 15998357 Closed in the default model.

542. 6MELVACIDitr
   6'-exomethylene-lovastatin-acid form [endoplasmic reticulum] → 6'-exomethylene-lovastatin-acid form [cytosol] Closed in the default model.

543. efflux of lovastatin lactone by P-gp from the enterocytes into lumen, EC 3.6.3.44
   ATP [cytosol] + H2O [cytosol] + lovastatin lactone form [cytosol] → ADP [cytosol] + H+ [cytosol] + Pi [cytosol] + lovastatin lactone form [extracellular]
   Genes: ABCB1
   Evidence: PMID 20103563 Closed in the default model.

544. uptake of lovastatin by enterocytes
   lovastatin lactone form [extracellular] → lovastatin lactone form [cytosol]
   Evidence: PMID 16714062 Closed in the default model.

545. LVSTitr
   lovastatin lactone form [cytosol] → lovastatin lactone form [endoplasmic reticulum] Closed in the default model.

546. oxidation of lovastatin to 3-hydroxy-lovastatin in hepatocytes, EC 1.14.13.-, 1.14.14.1
   H+ + NADPH + O2 + lovastatin lactone form → H2O + NADP+ + 3''-hydroxy-lovastatin lactone form  (endoplasmic reticulum)
   Genes: CYP3A5 or CYP2C8 or CYP3A4
   Evidence: PMID 1929403, 15998357, 11029845 Closed in the default model.

547. 3HLVSTitr
   3''-hydroxy-lovastatin lactone form [endoplasmic reticulum] → 3''-hydroxy-lovastatin lactone form [cytosol] Closed in the default model.

548. oxidation of lovastatin to 6-beta-hydroxy-lovastatin in hepatocytes, EC 1.14.13.-, 1.14.14.1
   H+ + NADPH + O2 + lovastatin lactone form → H2O + NADP+ + 6'-beta-hydroxy-lovastatin lactone form  (endoplasmic reticulum)
   Genes: CYP3A5 or CYP2C8 or CYP3A4
   Evidence: PMID 1929403, 15998357, 11029845 Closed in the default model.

549. 6HLVSTitr
   6'-beta-hydroxy-lovastatin lactone form [endoplasmic reticulum] → 6'-beta-hydroxy-lovastatin lactone form [cytosol] Closed in the default model.

550. oxidation of lovastatin to 6-exomethylene-lovastatin in hepatocytes, EC 1.14.13.-, 1.14.14.1
   H+ + NADPH + O2 + lovastatin lactone form → 2 H2O + NADP+ + 6'-exomethylene-lovastatin lactone form  (endoplasmic reticulum)
   Genes: CYP3A5 or CYP2C8 or CYP3A4
   Evidence: PMID 1929403, 15998357, 11029845 Closed in the default model.

551. 6MELVSTitr
   6'-exomethylene-lovastatin lactone form [endoplasmic reticulum] → 6'-exomethylene-lovastatin lactone form [cytosol] Closed in the default model.

552. efflux of midazolam-glucuronide into hepatic vein
   Midazolam-glucuronide [cytosol] → Midazolam-glucuronide [extracellular]
   Evidence: PMID 18256203, 7199324 Closed in the default model.

553. uptake of midazolam by enterocytes
   Midazolam [extracellular] → Midazolam [cytosol]
   Evidence: PMID 17498391 Closed in the default model.

554. efflux of midazolam by P-gp from the enterocytes into lumen, EC 3.6.3.44
   ATP [cytosol] + H2O [cytosol] + Midazolam [cytosol] → ADP [cytosol] + H+ [cytosol] + Pi [cytosol] + Midazolam [extracellular]
   Genes: ABCB1
   Evidence: PMID 12751631 Closed in the default model.

555. MDZitr
   Midazolam [cytosol] → Midazolam [endoplasmic reticulum] Closed in the default model.

556. MDZGLChr
   UDP-glucuronate + Midazolam → UDP + Midazolam-glucuronide  (endoplasmic reticulum) Closed in the default model.

557. MDZGLCitr
   Midazolam-glucuronide [endoplasmic reticulum] → Midazolam-glucuronide [cytosol] Closed in the default model.

558. efflux of simvastatin dihydroxy acid form into bile
   ATP [cytosol] + H2O [cytosol] + simvastatin dihydroxy acid form [cytosol] → ADP [cytosol] + H+ [cytosol] + Pi [cytosol] + simvastatin dihydroxy acid form [extracellular]
   Genes: ABCB1 Closed in the default model.

559. beta-glucuronidation of simvastatin-acyl-glucuronide to simvastatin dihydroxy acid form, EC 3.2.1.31
   H2O + simvastatin-acyl-glucuronide → glucuronate + H+ + simvastatin dihydroxy acid form  (endoplasmic reticulum)
   Genes: GUSB
   Evidence: PMID 11950779

560. glucuronidation of the open acid form of simvastatin, EC 2.4.1.17
   UDP-glucuronate + simvastatin dihydroxy acid form → UDP + simvastatin-acyl-glucuronide  (endoplasmic reticulum)
   Genes: UGT1A1 or UGT1A3
   Evidence: PMID 11950779

561. spontaneous conversion of glucuronide to lactone form of simvastatin
   simvastatin-acyl-glucuronide → glucuronate + simvastatin lactone form  (endoplasmic reticulum)
   Evidence: PMID 11950779 Closed in the default model.

562. efflux of simvastatin dihydroxy acid form into hepatic vein
   simvastatin dihydroxy acid form [cytosol] → simvastatin dihydroxy acid form [extracellular]
   Evidence: PMID 1971563 Closed in the default model.

563. efflux of simvastatin by P-gp from the enterocytes into lumen, EC 3.6.3.44
   ATP [cytosol] + H2O [cytosol] + simvastatin lactone form [cytosol] → ADP [cytosol] + H+ [cytosol] + Pi [cytosol] + simvastatin lactone form [extracellular]
   Genes: ABCB1
   Evidence: PMID 15616150 Closed in the default model.

564. uptake of simvastatin by enterocytes
   simvastatin lactone form [extracellular] → simvastatin lactone form [cytosol]
   Evidence: PMID 16714062 Closed in the default model.

565. conversion of simvastatin pro-drug to active form, EC 3.1.1.2
   H2O + simvastatin lactone form → H+ + simvastatin dihydroxy acid form  (cytosol)
   Genes: PON3
   Evidence: PMID 1976071, 9321523, 1971563, 11950779 Closed in the default model.

566. conversion of open acid form to lactone form of simvastatin
   ATP + simvastatin dihydroxy acid form → AMP + PPi + simvastatin lactone form  (cytosol)
   Evidence: PMID 11950779 Closed in the default model.

567. SMVitr
   simvastatin lactone form [cytosol] → simvastatin lactone form [endoplasmic reticulum] Closed in the default model.

568. SMVACIDitr
   simvastatin dihydroxy acid form [cytosol] → simvastatin dihydroxy acid form [endoplasmic reticulum] Closed in the default model.

569. uptake of simvastatin by hepatocytes
   HCO3- [cytosol] + simvastatin lactone form [extracellular] → HCO3- [extracellular] + simvastatin lactone form [cytosol]
   Genes: SLCO1B1
   Evidence: PMID 21245207, 19785645, 21942630 Closed in the default model.

570. uptake of tacrolimus by enterocytes
   Tacrolimus [extracellular] → Tacrolimus [cytosol]
   Evidence: PMID 12676880 Closed in the default model.

571. efflux of tacrolimus into intestinal lumen by P-gp
   ATP [cytosol] + H2O [cytosol] + Tacrolimus [cytosol] → ADP [cytosol] + H+ [cytosol] + Pi [cytosol] + Tacrolimus [extracellular]
   Genes: ABCB1 Closed in the default model.

572. TACRitr
   Tacrolimus [cytosol] → Tacrolimus [endoplasmic reticulum] Closed in the default model.